# Metabolic pathways - Acidiphilium cryptum (part 7 of 8)
KEGG pathway acr01100
Organism: Acidiphilium cryptum (Prokaryotes > Bacteria > Alphaproteobacteria > Acidiphilium)
Genes are placed on KEGG's reference pathway by orthology. The organism may not use every step.

Further reactions:
CTP <=> CMP. CTP + H2O <=> CMP + Diphosphate (R00515, EC 3.6.1.9, 3.6.1.-). Catalysed by nucleoside triphosphate diphosphatase: Acry_1759; nucleoside triphosphate pyrophosphatase: Acry_0428, Acry_2691.
Uracil <=> Cytosine. Cytosine + H2O <=> Uracil + Ammonia (R00974, EC 3.5.4.1). Catalysed by cytosine/creatinine deaminase: Acry_0828.
CDP <=> CMP. ATP + CMP <=> ADP + CDP (R00512, EC 2.7.4.25). Catalysed by CMP/dCMP kinase: Acry_0030.
dCTP <=> dUTP. dCTP + H2O <=> dUTP + Ammonia (R02325, EC 3.5.4.13). Catalysed by dCTP deaminase: Acry_1507.
dUDP <=> dUMP. ATP + dUMP <=> ADP + dUDP (R02098, EC 2.7.4.9). Catalysed by dTMP kinase: Acry_0970.
dUTP <=> UTP. UTP + Formate <=> dUTP + CO2 + H2O (R11635, EC 1.1.98.6). Catalysed by ribonucleoside-triphosphate reductase (formate): Acry_3480.
CTP <=> dCTP. CTP + Formate <=> dCTP + CO2 + H2O (R11636, EC 1.1.98.6). Catalysed by ribonucleoside-triphosphate reductase (formate): Acry_3480.
L-Lysine <=> (3S)-3,6-Diaminohexanoate (R00461, EC 5.4.3.2). Catalysed by lysine 2,3-aminomutase: Acry_2376.
D-Lysine <=> 6-Amino-2-oxohexanoate. D-Lysine + 2-Oxo acid <=> 6-Amino-2-oxohexanoate + D-Amino acid (R02851, EC 2.6.1.21). Catalysed by D-alanine transaminase: Acry_2552.
L-Serine <=> Dehydroalanine. L-Serine <=> Dehydroalanine + H2O (R00590, EC 4.3.1.17). Catalysed by L-serine dehydratase: Acry_0996.
L-Serine <=> 5,10-Methylenetetrahydromethanopterin. L-Serine + 5,6,7,8-Tetrahydromethanopterin <=> 5,10-Methylenetetrahydromethanopterin + Glycine + H2O (R09099, EC 2.1.2.1). Catalysed by glycine hydroxymethyltransferase: Acry_2123.
D-Glycerate <=> 2-Hydroxy-3-oxopropanoate. D-Glycerate + NAD+ <=> 2-Hydroxy-3-oxopropanoate + NADH + H+ (R01745, EC 1.1.1.60). Catalysed by 2-hydroxy-3-oxopropionate reductase: Acry_1159.
D-Glycerate <=> 2-Hydroxy-3-oxopropanoate. D-Glycerate + NADP+ <=> 2-Hydroxy-3-oxopropanoate + NADPH + H+ (R01747, EC 1.1.1.60). Catalysed by 2-hydroxy-3-oxopropionate reductase: Acry_1159.
Chitobiose <=> N-Acetyl-D-glucosamine. Chitobiose + H2O <=> 2 N-Acetyl-D-glucosamine (R00022, EC 3.2.1.52). Catalysed by beta-N-acetylhexosaminidase: Acry_0951.
Uroporphyrinogen I <=> Coproporphyrinogen I. Uroporphyrinogen I <=> Coproporphyrinogen I + 4 CO2 (R04972, EC 4.1.1.37). Catalysed by uroporphyrinogen decarboxylase: Acry_2475.
Divinylprotochlorophyllide <=> Protochlorophyllide. Divinylprotochlorophyllide + 2 H+ <=> Protochlorophyllide (R06271). Catalysed by divinyl protochlorophyllide a 8-vinyl-reductase: Acry_2280.
Heme <=> Heme O. Heme + H2O + trans,trans-Farnesyl diphosphate <=> Heme O + Diphosphate (R07411, EC 2.5.1.141). Catalysed by heme o synthase: Acry_2165.
Heme O <=> Heme A. Heme O + H2O + 2 Acceptor <=> Heme A + 2 Reduced acceptor (R07412, EC 1.17.99.9). Catalysed by heme a synthase: Acry_1224, Acry_1225.
Hydroxyproline <=> L-1-Pyrroline-3-hydroxy-5-carboxylate. Hydroxyproline + NAD+ <=> L-1-Pyrroline-3-hydroxy-5-carboxylate + NADH + H+ (R03291, EC 1.5.1.2). Catalysed by pyrroline-5-carboxylate reductase: Acry_2704.
Hydroxyproline <=> L-1-Pyrroline-3-hydroxy-5-carboxylate. Hydroxyproline + NADP+ <=> L-1-Pyrroline-3-hydroxy-5-carboxylate + NADPH + H+ (R03293, EC 1.5.1.2). Catalysed by pyrroline-5-carboxylate reductase: Acry_2704.
UMP <=> UTP. UTP + H2O <=> UMP + Diphosphate (R00662, EC 3.6.1.9, 3.6.1.-). Catalysed by nucleoside triphosphate diphosphatase: Acry_1759; nucleoside triphosphate pyrophosphatase: Acry_0428, Acry_2691.
UMP <=> Uracil. UMP + Diphosphate <=> Uracil + 5-Phospho-alpha-D-ribose 1-diphosphate (R00966, EC 2.4.2.9). Catalysed by uracil phosphoribosyltransferase: Acry_1892.
Riboflavin <=> FMN. FMN + H2O <=> Riboflavin + Orthophosphate (R00548, EC 3.1.3.2). Catalysed by tartrate-resistant acid phosphatase type 5: Acry_2003.
Thiamin diphosphate <=> Thiamin triphosphate. Thiamin diphosphate + ADP <=> Thiamin triphosphate + AMP (R11319, EC 2.7.4.3). Catalysed by adenylate kinase: Acry_1925.
1-Phosphatidyl-D-myo-inositol <=> Inositol 1-phosphate. 1-Phosphatidyl-D-myo-inositol + H2O <=> Inositol 1-phosphate + 1,2-Diacyl-sn-glycerol (R03332, EC 3.1.4.3). Catalysed by phospholipase C: Acry_0881, Acry_3054.
Inositol 1-phosphate <=> myo-Inositol. Inositol 1-phosphate + H2O <=> myo-Inositol + Orthophosphate (R01185, EC 3.1.3.25). Catalysed by myo-inositol-1(or 4)-monophosphatase: Acry_1707.
myo-Inositol <=> 2,4,6/3,5-Pentahydroxycyclohexanone. myo-Inositol + NAD+ <=> 2,4,6/3,5-Pentahydroxycyclohexanone + NADH + H+ (R01183, EC 1.1.1.18). Catalysed by myo-inositol 2-dehydrogenase / D-chiro-inositol 1-dehydrogenase: Acry_2320, Acry_2329.
2,4,6/3,5-Pentahydroxycyclohexanone <=> 3D-3,5/4-Trihydroxycyclohexane-1,2-dione. 2,4,6/3,5-Pentahydroxycyclohexanone <=> 3D-3,5/4-Trihydroxycyclohexane-1,2-dione + H2O (R02782, EC 4.2.1.44). Catalysed by inosose dehydratase: Acry_2325.
3D-3,5/4-Trihydroxycyclohexane-1,2-dione <=> 5-Deoxy-D-glucuronate. 3D-3,5/4-Trihydroxycyclohexane-1,2-dione + H2O <=> 5-Deoxy-D-glucuronate (R08603, EC 3.7.1.22). Catalysed by 3D-(3,5/4)-trihydroxycyclohexane-1,2-dione acylhydrolase (decyclizing): Acry_2314.
5-Deoxy-D-glucuronate <=> 2-Deoxy-5-keto-D-gluconic acid (R08503, EC 5.3.1.30). Catalysed by 5-deoxy-glucuronate isomerase: Acry_2313.
Triacylated phosphatidyl-myo-inositol monomannoside <=> Triacylated phosphatidyl-myo-inositol dimannoside. GDP-D-mannose + Triacylated phosphatidyl-myo-inositol monomannoside <=> GDP + Triacylated phosphatidyl-myo-inositol dimannoside (R12041, EC 2.4.1.346). Catalysed by phosphatidyl-myo-inositol dimannoside synthase: Acry_1803.
Phosphatidyl-myo-inositol monomannoside <=> Phosphatidyl-myo-inositol dimannoside. GDP-D-mannose + Phosphatidyl-myo-inositol monomannoside <=> GDP + Phosphatidyl-myo-inositol dimannoside (R12040, EC 2.4.1.346). Catalysed by phosphatidyl-myo-inositol dimannoside synthase: Acry_1803.
Menaquinone <=> Menaquinol. Menaquinone + H+ + NADH <=> Menaquinol + NAD+ (R02964, EC 1.6.5.2). Catalysed by NAD(P)H dehydrogenase (quinone): Acry_2002.
4-Hydroxybenzoate <=> 3,4-Dihydroxybenzoate. 4-Hydroxybenzoate + Oxygen + NADPH + H+ <=> 3,4-Dihydroxybenzoate + NADP+ + H2O (R01298, EC 1.14.13.2). Catalysed by p-hydroxybenzoate 3-monooxygenase: Acry_1850.
2-Polyprenyl-6-methoxyphenol <=> 2-Polyprenyl-6-methoxy-1,4-benzoquinone. 2-Polyprenyl-6-methoxyphenol + Oxygen <=> 2-Polyprenyl-6-methoxy-1,4-benzoquinone + H2O (R08773, EC 1.14.13.-). Catalysed by 2-octaprenyl-6-methoxyphenol hydroxylase: Acry_0376.
2-Polyprenyl-6-methoxy-1,4-benzoquinone <=> 2-Polyprenyl-3-methyl-6-methoxy-1,4-benzoquinone. 2-Polyprenyl-6-methoxy-1,4-benzoquinone + S-Adenosyl-L-methionine <=> 2-Polyprenyl-3-methyl-6-methoxy-1,4-benzoquinone + S-Adenosyl-L-homocysteine (R08774). Catalysed by demethylmenaquinone methyltransferase / 2-methoxy-6-polyprenyl-1,4-benzoquinol methylase: Acry_1724.
2-Polyprenyl-3-methyl-6-methoxy-1,4-benzoquinone <=> 2-Polyprenyl-3-methyl-5-hydroxy-6-methoxy-1,4-benzoquinone. 2-Polyprenyl-3-methyl-6-methoxy-1,4-benzoquinone + Reduced acceptor + Oxygen <=> 2-Polyprenyl-3-methyl-5-hydroxy-6-methoxy-1,4-benzoquinone + Acceptor + H2O (R08775, EC 1.14.13.-). Catalysed by 3-demethoxyubiquinol 3-hydroxylase: Acry_0153.
Links Ubiquinol and Ubiquinone. 2 Ubiquinol + Oxygen + 4 H+ <=> 2 Ubiquinone + 2 H2O + 4 H+ (R11325, EC 7.1.1.7). Catalysed by cytochrome bd ubiquinol oxidase subunit I: Acry_1635, Acry_2040; cytochrome bd ubiquinol oxidase subunit II: Acry_1634, Acry_2039.
Links Ubiquinol and Ubiquinone. 2 Ubiquinol + Oxygen + 8 H+ <=> 2 Ubiquinone + 2 H2O + 8 H+ (R11335, EC 7.1.1.3). Catalysed by cytochrome o ubiquinol oxidase subunit II: Acry_1096; cytochrome o ubiquinol oxidase subunit I: Acry_1095.
meso-2,6-Diaminoheptanedioate <=> UDP-N-acetylmuramoyl-L-alanyl-gamma-D-glutamyl-meso-2,6-diaminopimelate. ATP + UDP-N-acetylmuramoyl-L-alanyl-D-glutamate + meso-2,6-Diaminoheptanedioate <=> ADP + Orthophosphate + UDP-N-acetylmuramoyl-L-alanyl-gamma-D-glutamyl-meso-2,6-diaminopimelate (R02788, EC 6.3.2.13). Catalysed by UDP-N-acetylmuramoyl-L-alanyl-D-glutamate--2,6-diaminopimelate ligase: Acry_0058.
UDP-N-acetylmuramoyl-L-alanyl-gamma-D-glutamyl-meso-2,6-diaminopimelate <=> UDP-N-acetylmuramoyl-L-alanyl-D-glutamyl-6-carboxy-L-lysyl-D-alanyl-D-alanine. ATP + UDP-N-acetylmuramoyl-L-alanyl-gamma-D-glutamyl-meso-2,6-diaminopimelate + D-Alanyl-D-alanine <=> ADP + Orthophosphate + UDP-N-acetylmuramoyl-L-alanyl-D-glutamyl-6-carboxy-L-lysyl-D-alanyl-D-alanine (R04617, EC 6.3.2.10). Catalysed by UDP-N-acetylmuramoyl-tripeptide--D-alanyl-D-alanine ligase: Acry_0059.
UDP-N-acetylmuramoyl-L-alanyl-D-glutamyl-6-carboxy-L-lysyl-D-alanyl-D-alanine <=> Undecaprenyl-diphospho-N-acetylmuramoyl-L-alanyl-D-glutamyl-meso-2,6-diaminopimeloyl-D-alanyl-D-alanine. UDP-N-acetylmuramoyl-L-alanyl-D-glutamyl-6-carboxy-L-lysyl-D-alanyl-D-alanine + di-trans,poly-cis-Undecaprenyl phosphate <=> UMP + Undecaprenyl-diphospho-N-acetylmuramoyl-L-alanyl-D-glutamyl-meso-2,6-diaminopimeloyl-D-alanyl-D-alanine (R05630, EC 2.7.8.13). Catalysed by phospho-N-acetylmuramoyl-pentapeptide-transferase: Acry_0060.
Undecaprenyl-diphospho-N-acetylmuramoyl-L-alanyl-D-glutamyl-meso-2,6-diaminopimeloyl-D-alanyl-D-alanine <=> Undecaprenyl-diphospho-N-acetylmuramoyl-(N-acetylglucosamine)-L-alanyl-D-glutamyl-meso-2,6-diaminopimeloyl-D-alanyl-D-alanine. Undecaprenyl-diphospho-N-acetylmuramoyl-L-alanyl-D-glutamyl-meso-2,6-diaminopimeloyl-D-alanyl-D-alanine + UDP-N-acetyl-alpha-D-glucosamine <=> Undecaprenyl-diphospho-N-acetylmuramoyl-(N-acetylglucosamine)-L-alanyl-D-glutamyl-meso-2,6-diaminopimeloyl-D-alanyl-D-alanine + UDP (R05032, EC 2.4.1.227). Catalysed by UDP-N-acetylglucosamine--N-acetylmuramyl-(pentapeptide) pyrophosphoryl-undecaprenol N-acetylglucosamine transferase: Acry_0063.
UDP-glucose <=> D-Glucose 1-phosphate. UDP-glucose + H2O <=> UMP + D-Glucose 1-phosphate (R00287, EC 3.6.1.9). Catalysed by nucleoside triphosphate diphosphatase: Acry_1759.
UDP-glucose <=> alpha,alpha'-Trehalose 6-phosphate. UDP-glucose + alpha-D-Glucose 6-phosphate <=> UDP + alpha,alpha'-Trehalose 6-phosphate (R02737, EC 2.4.1.15). Catalysed by trehalose 6-phosphate synthase: Acry_0865.
alpha,alpha'-Trehalose 6-phosphate <=> alpha,alpha-Trehalose. alpha,alpha'-Trehalose 6-phosphate + H2O <=> alpha,alpha-Trehalose + Orthophosphate (R02778, EC 3.1.3.12). Catalysed by trehalose 6-phosphate phosphatase: Acry_0866.
UDP-glucose <=> Cellulose. UDP-glucose + Cellulose <=> UDP + Cellulose (R02889, EC 2.4.1.12). Catalysed by cellulose synthase (UDP-forming): Acry_0569.
Cellobiose <=> D-Glucose. Cellobiose + H2O <=> 2 D-Glucose (R00306, EC 3.2.1.21). Catalysed by beta-glucosidase: Acry_0568.
Cellodextrin <=> Cellobiose. Cellodextrin + (n-2) H2O <=> (n-2) D-Glucose + Cellobiose (R02887, EC 3.2.1.21). Catalysed by beta-glucosidase: Acry_0568.
beta-D-Glucoside <=> D-Glucose. beta-D-Glucoside + H2O <=> D-Glucose + ROH (R03527, EC 3.2.1.21). Catalysed by beta-glucosidase: Acry_0568.
D-Glucuronolactone <=> D-Glucarate. D-Glucuronolactone + NAD+ + 2 H2O <=> D-Glucarate + NADH + H+ (R02957, EC 1.2.1.3). Catalysed by aldehyde dehydrogenase (NAD+): Acry_1254.
2-Dehydro-3-deoxy-L-arabinonate <=> 2,5-Dioxopentanoate. 2-Dehydro-3-deoxy-L-arabinonate <=> 2,5-Dioxopentanoate + H2O (R02278, EC 4.2.1.43). Catalysed by 2-keto-3-deoxy-L-arabinonate dehydratase: Acry_2738.
L-Xylulose <=> L-Xylulose 1-phosphate. ATP + L-Xylulose <=> ADP + L-Xylulose 1-phosphate (R01902, EC 2.7.1.5). Catalysed by rhamnulokinase: Acry_2989.
O-Succinyl-L-homoserine <=> L-Homocysteine. O-Succinyl-L-homoserine + Hydrogen sulfide <=> L-Homocysteine + Succinate (R01288, EC 2.5.1.-). Catalysed by O-succinylhomoserine sulfhydrylase: Acry_3103.
Indole-3-acetaldehyde <=> Indole-3-acetate. Indole-3-acetaldehyde + NAD+ + H2O <=> Indole-3-acetate + NADH + H+ (R02678, EC 1.2.1.3). Catalysed by aldehyde dehydrogenase (NAD+): Acry_1254.
(Indol-3-yl)acetamide <=> Indole-3-acetate. (Indol-3-yl)acetamide + H2O <=> Indole-3-acetate + Ammonia (R03096, EC 3.5.1.4). Catalysed by amidase: Acry_0243, Acry_1407, Acry_1423, Acry_2402, Acry_2933.
(Indol-3-yl)acetamide <=> 3-Indoleacetonitrile. (Indol-3-yl)acetamide <=> 3-Indoleacetonitrile + H2O (R04020, EC 4.2.1.84). Catalysed by nitrile hydratase subunit alpha: Acry_1077; nitrile hydratase subunit beta: Acry_1078.
Phenylacetyl-CoA <=> Phenylacetic acid. Phenylacetyl-CoA + H2O <=> Phenylacetic acid + CoA (R09840, EC 3.1.2.-). Catalysed by acyl-CoA thioesterase: Acry_0478.
3-Oxoadipyl-CoA <=> 3-Oxoadipate. Succinyl-CoA + 3-Oxoadipate <=> Succinate + 3-Oxoadipyl-CoA (R02990, EC 2.8.3.6). Catalysed by 3-oxoadipate CoA-transferase, alpha subunit: Acry_1846; 3-oxoadipate CoA-transferase, beta subunit: Acry_1845.
Formylanthranilate <=> Anthranilate. Formylanthranilate + H2O <=> Formate + Anthranilate (R00988, EC 3.5.1.9). Catalysed by arylformamidase: Acry_0322, Acry_1431.
3-Hydroxyanthranilate <=> Cinnavalininate. 2 3-Hydroxyanthranilate + 4 Oxygen <=> Cinnavalininate + 2 Superoxide + 2 Hydrogen peroxide + 2 H+ (R02670, EC 1.11.1.21, 1.11.1.6). Catalysed by catalase: Acry_1147; catalase-peroxidase: Acry_1851.
Nicotinate D-ribonucleotide <=> Nicotinate. Nicotinate D-ribonucleotide + Diphosphate + ADP + Orthophosphate <=> Nicotinate + 5-Phospho-alpha-D-ribose 1-diphosphate + ATP + H2O + H+ (R01724, EC 6.3.4.21). Catalysed by nicotinate phosphoribosyltransferase: Acry_1983, Acry_2057.
Nicotinate <=> Nicotinamide. Nicotinamide + H2O <=> Nicotinate + Ammonia (R01268, EC 3.5.1.19). Catalysed by nicotinamidase/pyrazinamidase: Acry_0085.
Nicotinate D-ribonucleotide <=> Deamino-NAD+. Deamino-NAD+ + H2O <=> AMP + Nicotinate D-ribonucleotide (R03004, EC 3.6.1.22, 3.6.1.9). Catalysed by NAD+ diphosphatase: Acry_2001; nucleoside triphosphate diphosphatase: Acry_1759.
NAD+ <=> NADP+. ATP + NAD+ <=> ADP + NADP+ (R00104, EC 2.7.1.23). Catalysed by NAD+ kinase: Acry_3061.
NAD+ <=> NADP+. NADPH + NAD+ + H+ <=> NADP+ + NADH + H+ (R13176, EC 7.1.1.1). Catalysed by proton-translocating NAD(P)+ transhydrogenase subunit alpha: Acry_2156, Acry_2157; proton-translocating NAD(P)+ transhydrogenase subunit beta: Acry_2155.
dGDP <=> dGTP. dGTP + Pyruvate <=> dGDP + Phosphoenolpyruvate (R01858, EC 2.7.1.40). Catalysed by pyruvate kinase: Acry_0178.
dGDP <=> dGMP. ATP + dGMP <=> ADP + dGDP (R02090, EC 2.7.4.8). Catalysed by guanylate kinase: Acry_1447.
dCDP <=> dCMP. ATP + dCMP <=> ADP + dCDP (R01665, EC 2.7.4.25). Catalysed by CMP/dCMP kinase: Acry_0030.
L-Alanine <=> Pyruvate. L-Alanine + NAD+ + H2O <=> Pyruvate + Ammonia + NADH + H+ (R00396, EC 1.4.1.1). Catalysed by alanine dehydrogenase: Acry_0543.
L-Alanine <=> D-Alanine (R00401, EC 5.1.1.1). Catalysed by alanine racemase: Acry_2871.
Formate <=> CO2. Formate + NAD+ <=> H+ + CO2 + NADH (R00519, EC 1.17.1.9). Catalysed by formate dehydrogenase major subunit: Acry_0839; formate dehydrogenase iron-sulfur subunit: Acry_0840; formate dehydrogenase subunit delta: Acry_0837; formate dehydrogenase subunit gamma: Acry_0841.
Oxalate <=> Oxalyl-CoA. ATP + Oxalate + CoA <=> AMP + Diphosphate + Oxalyl-CoA (R01558, EC 6.2.1.8). Catalysed by oxalate---CoA ligase: Acry_2463.
4-Guanidinobutanamide <=> 4-Guanidinobutanoate. 4-Guanidinobutanamide + H2O <=> 4-Guanidinobutanoate + Ammonia (R03180, EC 3.5.1.4). Catalysed by amidase: Acry_0243, Acry_1407, Acry_1423, Acry_2402, Acry_2933.
D-Arginine <=> 5-Guanidino-2-oxopentanoate. D-Arginine + 2-Oxo acid <=> 5-Guanidino-2-oxopentanoate + D-Amino acid (R02924, EC 2.6.1.21). Catalysed by D-alanine transaminase: Acry_2552.
Indole <=> L-Tryptophan. L-Serine + Indole <=> L-Tryptophan + H2O (R00674, EC 4.2.1.20). Catalysed by tryptophan synthase alpha chain: Acry_1329; tryptophan synthase beta chain: Acry_1328.
Pyridoxal phosphate <=> Pyridoxamine phosphate. Pyridoxamine phosphate + H2O + Oxygen <=> Pyridoxal phosphate + Ammonia + Hydrogen peroxide (R00277, EC 1.4.3.5). Catalysed by pyridoxamine 5'-phosphate oxidase: Acry_0829, Acry_2110.
Pyridoxamine phosphate <=> Pyridoxamine. ATP + Pyridoxamine <=> ADP + Pyridoxamine phosphate (R02493, EC 2.7.1.35). Catalysed by pyridoxine kinase: Acry_2881.
D-Gluconic acid <=> D-Glucono-1,5-lactone. D-Glucono-1,5-lactone + H2O <=> D-Gluconic acid (R01519, EC 3.1.1.17). Catalysed by gluconolactonase: Acry_2591, Acry_2596.
D-Glucono-1,5-lactone <=> beta-D-Glucose. beta-D-Glucose + NAD+ <=> D-Glucono-1,5-lactone + NADH + H+ (R01520, EC 1.1.1.47). Catalysed by glucose 1-dehydrogenase: Acry_2603, Acry_3136.
D-Glucono-1,5-lactone <=> beta-D-Glucose. beta-D-Glucose + NADP+ <=> D-Glucono-1,5-lactone + NADPH + H+ (R01521, EC 1.1.1.47). Catalysed by glucose 1-dehydrogenase: Acry_2603, Acry_3136.
O-Phospho-L-serine <=> L-Cysteine. O-Phospho-L-serine + Hydrogen sulfide <=> L-Cysteine + Orthophosphate (R07274, EC 2.5.1.47). Catalysed by cysteine synthase: Acry_1489, Acry_2560.
Tryptamine <=> Indole-3-acetaldehyde. Tryptamine + H2O + Oxygen <=> Indole-3-acetaldehyde + Ammonia + Hydrogen peroxide (R02173, EC 1.4.3.4). Catalysed by monoamine oxidase: Acry_1970.
dTTP <=> dTMP. dTTP + H2O <=> dTMP + Diphosphate (R11323, EC 3.6.1.9, 3.6.1.-). Catalysed by nucleoside triphosphate diphosphatase: Acry_1759; nucleoside triphosphate pyrophosphatase: Acry_0428, Acry_2691.
7,8-Diaminononanoate <=> 8-Amino-7-(carboxyamino)nonanoate. 7,8-Diaminononanoate + CO2 <=> 8-Amino-7-(carboxyamino)nonanoate (R12933, EC 6.3.3.3). Catalysed by dethiobiotin synthetase: Acry_1867.
Pimeloyl-CoA <=> 6-Carboxyhex-2-enoyl-CoA. Pimeloyl-CoA + NAD+ <=> 6-Carboxyhex-2-enoyl-CoA + NADH + H+ (R05311, EC 1.3.1.62). Catalysed by pimeloyl-CoA dehydrogenase large subunit: Acry_0253; pimeloyl-CoA dehydrogenase small subunit: Acry_0252.
3-Hydroxypimeloyl-CoA <=> 3-Oxopimeloyl-CoA. 3-Hydroxypimeloyl-CoA + NAD+ <=> 3-Oxopimeloyl-CoA + NADH + H+ (R05305, EC 1.1.1.35). Catalysed by 3-hydroxyacyl-CoA dehydrogenase: Acry_0006, Acry_0255.
3-Oxopimeloyl-CoA <=> Glutaryl-CoA. 3-Oxopimeloyl-CoA + CoA <=> Glutaryl-CoA + Acetyl-CoA (R05586, EC 2.3.1.16). Catalysed by acetyl-CoA acyltransferase: Acry_1576, Acry_0005.
Biotin <=> Biotinyl-5'-AMP. ATP + Biotin <=> Diphosphate + Biotinyl-5'-AMP (R01074, EC 6.3.4.15). Catalysed by BirA family transcriptional regulator, biotin operon repressor / biotin---[acetyl-CoA-carboxylase] ligase: Acry_0935.
Biotinyl-5'-AMP <=> Holo-[carboxylase]. Biotinyl-5'-AMP + Apo-[carboxylase] <=> AMP + Holo-[carboxylase] (R05145, EC 6.3.4.15). Catalysed by BirA family transcriptional regulator, biotin operon repressor / biotin---[acetyl-CoA-carboxylase] ligase: Acry_0935.
Allantoate <=> (S)-Ureidoglycine. Allantoate + H2O <=> (S)-Ureidoglycine + Ammonia + CO2 (R02423, EC 3.5.3.9). Catalysed by allantoate deiminase: Acry_1161.
Urea <=> Urea-1-carboxylate. ATP + Urea + HCO3- <=> ADP + Orthophosphate + Urea-1-carboxylate (R00774, EC 6.3.4.6). Catalysed by urea/guanidine carboxylase: Acry_2727.
Urea-1-carboxylate <=> CO2. Urea-1-carboxylate + H2O <=> 2 CO2 + 2 Ammonia (R00005, EC 3.5.1.54). Catalysed by allophanate hydrolase: Acry_2726.
HCO3- <=> CO2. HCO3- + H+ <=> CO2 + H2O (R10092, EC 4.2.1.1). Catalysed by carbonic anhydrase: Acry_0666.
alpha-Maltose 1-phosphate <=> Amylose. alpha-Maltose 1-phosphate + Amylose(n) <=> Orthophosphate + Amylose(n+2) (R09994, EC 2.4.99.16). Catalysed by starch synthase (maltosyl-transferring): Acry_2934.
Starch <=> Dextrin. Starch <=> Dextrin + Maltose (R02112, EC 3.2.1.1). Catalysed by maltose alpha-D-glucosyltransferase / alpha-amylase: Acry_2935.
Maltodextrin <=> Maltose. Maltodextrin + H2O <=> Maltose (R11262, EC 3.2.1.1). Catalysed by maltose alpha-D-glucosyltransferase / alpha-amylase: Acry_2935.
Maltose <=> alpha,alpha-Trehalose (R01557, EC 5.4.99.16). Catalysed by maltose alpha-D-glucosyltransferase / alpha-amylase: Acry_2935.
Maltose <=> D-Glucose. Amylose + n D-Glucose <=> n Maltose (R05196, EC 2.4.1.25). Catalysed by 4-alpha-glucanotransferase: Acry_2938.
4a-Hydroxytetrahydrobiopterin <=> Dihydrobiopterin. 4a-Hydroxytetrahydrobiopterin <=> Dihydrobiopterin + H2O (R04734, EC 4.2.1.96). Catalysed by 4a-hydroxytetrahydrobiopterin dehydratase: Acry_0770.
Naringenin <=> Naringenin 7-O-beta-D-glucoside. Naringenin 7-O-beta-D-glucoside + H2O <=> Naringenin + beta-D-Glucose (R13081, EC 3.2.1.21). Catalysed by beta-glucosidase: Acry_0568.
Tyramine <=> 4-Hydroxyphenylacetaldehyde. Tyramine + H2O + Oxygen <=> 4-Hydroxyphenylacetaldehyde + Ammonia + Hydrogen peroxide (R02382, EC 1.4.3.4). Catalysed by monoamine oxidase: Acry_1970.
Ectoine <=> 5-Hydroxyectoine. Ectoine + 2-Oxoglutarate + Oxygen <=> 5-Hydroxyectoine + Succinate + CO2 (R08050, EC 1.14.11.55). Catalysed by ectoine hydroxylase: Acry_3011.
(S)-4-Hydroxymandelonitrile <=> Dhurrin. Dhurrin + H2O <=> (S)-4-Hydroxymandelonitrile + beta-D-Glucose (R10035, EC 3.2.1.21). Catalysed by beta-glucosidase: Acry_0568.
Formaldehyde <=> S-(Hydroxymethyl)glutathione. Glutathione + Formaldehyde <=> S-(Hydroxymethyl)glutathione (R06982, EC 4.4.1.22). Catalysed by S-(hydroxymethyl)glutathione synthase: Acry_2793.
S-(Hydroxymethyl)glutathione <=> S-Formylglutathione. S-(Hydroxymethyl)glutathione + NAD+ <=> S-Formylglutathione + NADH + H+ (R06983, EC 1.1.1.284). Catalysed by S-(hydroxymethyl)glutathione dehydrogenase / alcohol dehydrogenase: Acry_2794.
S-Formylglutathione <=> Formate. S-Formylglutathione + H2O <=> Formate + Glutathione (R00527, EC 3.1.2.12). Catalysed by S-formylglutathione hydrolase: Acry_0002.
Molybdoenzyme molybdenum cofactor <=> Guanylyl molybdenum cofactor. Molybdoenzyme molybdenum cofactor + GTP <=> Guanylyl molybdenum cofactor + Diphosphate (R11581, EC 2.7.7.77). Catalysed by molybdenum cofactor guanylyltransferase: Acry_1718.
Molybdoenzyme molybdenum cofactor <=> Cytidylyl molybdenum cofactor. Molybdoenzyme molybdenum cofactor + CTP <=> Cytidylyl molybdenum cofactor + Diphosphate (R11582, EC 2.7.7.76). Catalysed by molybdenum cofactor cytidylyltransferase: Acry_0475.
Dopamine <=> 3,4-Dihydroxyphenylacetaldehyde. Dopamine + H2O + Oxygen <=> 3,4-Dihydroxyphenylacetaldehyde + Ammonia + Hydrogen peroxide (R04300, EC 1.4.3.4). Catalysed by monoamine oxidase: Acry_1970.
3-Methoxytyramine <=> 3-Methoxy-4-hydroxyphenylacetaldehyde. 3-Methoxytyramine + H2O + Oxygen <=> 3-Methoxy-4-hydroxyphenylacetaldehyde + Hydrogen peroxide + Ammonia (R04890, EC 1.4.3.4). Catalysed by monoamine oxidase: Acry_1970.
Propanoate <=> Propanoyl-CoA. ATP + Propanoate + CoA <=> AMP + Diphosphate + Propanoyl-CoA (R00925, EC 6.2.1.1, 6.2.1.17). Catalysed by acetyl-CoA synthetase: Acry_0626, Acry_2288; propionyl-CoA synthetase: Acry_1779.
Propanoate <=> Propanoyl phosphate. ATP + Propanoate <=> ADP + Propanoyl phosphate (R01353, EC 2.7.2.1). Catalysed by acetate kinase: Acry_3055.
myo-Inositol 4-phosphate <=> myo-Inositol. myo-Inositol 4-phosphate + H2O <=> myo-Inositol + Orthophosphate (R01186, EC 3.1.3.25). Catalysed by myo-inositol-1(or 4)-monophosphatase: Acry_1707.
Glycerone <=> Glycerone phosphate. Phosphoenolpyruvate + Glycerone <=> Pyruvate + Glycerone phosphate (R01012, EC 2.7.1.121). Catalysed by phosphoenolpyruvate---glycerone phosphotransferase subunit DhaK: Acry_2616; phosphoenolpyruvate---glycerone phosphotransferase subunit DhaL: Acry_2617.
4-Aminobutyraldehyde <=> 4-Aminobutanoate. 4-Aminobutyraldehyde + NADP+ + H2O <=> 4-Aminobutanoate + NADPH + H+ (R01986, EC 1.2.1.3). Catalysed by aldehyde dehydrogenase (NAD+): Acry_1254.
4-Aminobutyraldehyde <=> 4-Aminobutanoate. 4-Aminobutyraldehyde + NAD+ + H2O <=> 4-Aminobutanoate + NADH + H+ (R02549, EC 1.2.1.19, 1.2.1.3). Catalysed by aldehyde dehydrogenase (NAD+): Acry_1254; aminobutyraldehyde dehydrogenase: Acry_2390.
Putrescine <=> 4-Aminobutyraldehyde. Putrescine + Pyruvate <=> 4-Aminobutyraldehyde + L-Alanine (R08714, EC 2.6.1.113). Catalysed by putrescine---pyruvate transaminase: Acry_0545.
5-Hydroxy-N-formylkynurenine <=> 5-Hydroxykynurenine. 5-Hydroxy-N-formylkynurenine + H2O <=> 5-Hydroxykynurenine + Formate (R04911, EC 3.5.1.9). Catalysed by arylformamidase: Acry_0322, Acry_1431.
L-Noradrenaline <=> 3,4-Dihydroxymandelaldehyde. L-Noradrenaline + H2O + Oxygen <=> 3,4-Dihydroxymandelaldehyde + Ammonia + Hydrogen peroxide (R02532, EC 1.4.3.4). Catalysed by monoamine oxidase: Acry_1970.
3,4-Dihydroxymandelaldehyde <=> L-Adrenaline. L-Adrenaline + H2O + Oxygen <=> 3,4-Dihydroxymandelaldehyde + Methylamine + Hydrogen peroxide (R02919, EC 1.4.3.4). Catalysed by monoamine oxidase: Acry_1970.
L-Metanephrine <=> 3-Methoxy-4-hydroxyphenylglycolaldehyde. L-Metanephrine + H2O + Oxygen <=> 3-Methoxy-4-hydroxyphenylglycolaldehyde + Hydrogen peroxide + Methylamine (R04894, EC 1.4.3.4). Catalysed by monoamine oxidase: Acry_1970.
3,4-Dihydroxymandelaldehyde <=> 3,4-Dihydroxyphenylethyleneglycol. 3,4-Dihydroxyphenylethyleneglycol + NAD+ <=> 3,4-Dihydroxymandelaldehyde + NADH + H+ (R04880, EC 1.1.1.1). Catalysed by S-(hydroxymethyl)glutathione dehydrogenase / alcohol dehydrogenase: Acry_2794; alcohol dehydrogenase, propanol-preferring: Acry_0843.
L-Normetanephrine <=> 3-Methoxy-4-hydroxyphenylglycolaldehyde. L-Normetanephrine + H2O + Oxygen <=> 3-Methoxy-4-hydroxyphenylglycolaldehyde + Ammonia + Hydrogen peroxide (R04893, EC 1.4.3.4). Catalysed by monoamine oxidase: Acry_1970.
Creatinine <=> Creatine. Creatinine + H2O <=> Creatine (R01884, EC 3.5.2.10). Catalysed by creatinine amidohydrolase: Acry_0549.
Creatinine <=> N-Methylhydantoin. Creatinine + H2O <=> N-Methylhydantoin + Ammonia (R02922, EC 3.5.4.21). Catalysed by cytosine/creatinine deaminase: Acry_0828.
L-Glutamate 5-semialdehyde <=> L-Glutamate. L-Glutamate 5-semialdehyde + NAD+ + H2O <=> L-Glutamate + NADH + H+ (R00245, EC 1.2.1.88). Catalysed by RHH-type transcriptional regulator, proline utilization regulon repressor / proline dehydrogenase / delta 1-pyrroline-5-carboxylate dehydrogenase: Acry_1039.
3'-Phosphoadenylyl sulfate <=> Adenylyl sulfate. 3'-Phosphoadenylyl sulfate + H2O <=> Adenylyl sulfate + Orthophosphate (R00508, EC 3.1.3.7). Catalysed by 3'(2'), 5'-bisphosphate nucleotidase: Acry_1203.
D-Tagatose <=> D-Tagatose 6-phosphate. ATP + D-Tagatose <=> ADP + D-Tagatose 6-phosphate (R02927, EC 2.7.1.101). Catalysed by tagatose kinase: Acry_0457.
sn-Glycerol 3-phosphate <=> Glycerone phosphate. sn-Glycerol 3-phosphate + NAD+ <=> Glycerone phosphate + NADH + H+ (R00842, EC 1.1.1.94). Catalysed by glycerol-3-phosphate dehydrogenase (NAD(P)+): Acry_1484.
sn-Glycerol 3-phosphate <=> Glycerone phosphate. sn-Glycerol 3-phosphate + NADP+ <=> Glycerone phosphate + NADPH + H+ (R00844, EC 1.1.1.94). Catalysed by glycerol-3-phosphate dehydrogenase (NAD(P)+): Acry_1484.
sn-Glycerol 3-phosphate <=> Glycerol. ATP + Glycerol <=> ADP + sn-Glycerol 3-phosphate (R00847, EC 2.7.1.30). Catalysed by glycerol kinase: Acry_2384.
sn-Glycerol 3-phosphate <=> Glycerone phosphate. sn-Glycerol 3-phosphate + FAD <=> Glycerone phosphate + FADH2 (R00848, EC 1.1.5.3). Catalysed by glycerol-3-phosphate dehydrogenase: Acry_2385.
N-Acetyl-D-glucosamine 6-phosphate <=> D-Glucosamine 6-phosphate. N-Acetyl-D-glucosamine 6-phosphate + H2O <=> D-Glucosamine 6-phosphate + Acetate (R02059, EC 3.5.1.25). Catalysed by N-acetylglucosamine-6-phosphate deacetylase: Acry_1419.
3-(Methylthio)propanoate <=> 1,2-Dihydroxy-5-(methylthio)pent-1-en-3-one. 1,2-Dihydroxy-5-(methylthio)pent-1-en-3-one + Oxygen <=> 3-(Methylthio)propanoate + Formate + CO (R07363, EC 1.13.11.53). Catalysed by 1,2-dihydroxy-3-keto-5-methylthiopentene dioxygenase: Acry_0018.
CDP-diacylglycerol <=> Phosphatidylglycerophosphate. CDP-diacylglycerol + sn-Glycerol 3-phosphate <=> CMP + Phosphatidylglycerophosphate (R01801, EC 2.7.8.5). Catalysed by CDP-diacylglycerol---glycerol-3-phosphate 3-phosphatidyltransferase: Acry_1825.
Phosphatidylglycerophosphate <=> Phosphatidylglycerol. Phosphatidylglycerophosphate + H2O <=> Phosphatidylglycerol + Orthophosphate (R02029, EC 3.1.3.27). Catalysed by phosphatidylglycerophosphatase A: Acry_1910.
Cardiolipin <=> Phosphatidylglycerol. 2 Phosphatidylglycerol <=> Cardiolipin + Glycerol (R07390, EC 2.7.8.-). Catalysed by cardiolipin synthase A/B: Acry_1430.
D-Glucose 6-phosphate <=> D-Fructose 6-phosphate (R00771, EC 5.3.1.9). Catalysed by transaldolase / glucose-6-phosphate isomerase: Acry_1277.
D-Ornithine <=> 5-Amino-2-oxopentanoic acid. D-Ornithine + 2-Oxo acid <=> 5-Amino-2-oxopentanoic acid + D-Amino acid (R02459, EC 2.6.1.21). Catalysed by D-alanine transaminase: Acry_2552.
Glutathione <=> Cys-Gly. Glutathione + H2O <=> Cys-Gly + L-Glutamate (R00494, EC 3.4.19.13). Catalysed by gamma-glutamyltranspeptidase / glutathione hydrolase: Acry_1628, Acry_2749.
Cys-Gly <=> Glycine + L-Cysteine. Cys-Gly + H2O <=> L-Cysteine + Glycine (R00899, EC 3.4.11.1, 3.4.11.2). Catalysed by leucyl aminopeptidase: Acry_0419, Acry_1204; aminopeptidase N: Acry_2104.
Glutathione <=> (5-L-Glutamyl)-L-amino acid. Glutathione + L-Amino acid <=> Cys-Gly + (5-L-Glutamyl)-L-amino acid (R01262, EC 2.3.2.2). Catalysed by gamma-glutamyltranspeptidase / glutathione hydrolase: Acry_1628, Acry_2749.
